# Biosynthesis of secondary metabolites - Triticum aestivum (bread wheat) (part 4 of 7)
KEGG pathway taes01110
Organism: Triticum aestivum (bread wheat) (Eukaryotes > Plants > Monocots > Grass family)
Derived from the reference map by orthology, which does not show that the pathway is active here.

Further reactions:
Cinnamoyl-CoA <=> p-Coumaroyl-CoA. Cinnamoyl-CoA + [Reduced NADPH---hemoprotein reductase] + Oxygen <=> p-Coumaroyl-CoA + [Oxidized NADPH---hemoprotein reductase] + H2O (R08815, EC 1.14.14.91). Catalysed by trans-cinnamate 4-monooxygenase: 123040936, 123048956, 123053304, 123060617, 123062435, 123069147, 123071222, 123077675, 123079573, 123089637, 123099110, 123108467, 123148431, 123159216, 123166406, 123191571.
p-Coumaroyl-CoA <=> p-Coumaroyl quinic acid. p-Coumaroyl-CoA + Quinate <=> CoA + p-Coumaroyl quinic acid (R07432, EC 2.3.1.133). Catalysed by shikimate O-hydroxycinnamoyltransferase: 123057293, 123059507, 123065771, 123066308, 123066311, 123066668, 123067808, 123068028, 123072173, 123074848, 123075816, 123083543, 123084513, 123103848, 123112079, 123114610, 123115594, 123116222, 123117303, 123121612, 123124850, 123125829, 123131661, 123133195, 123134357, 123135448, 123138606, 123139504, 123143045, 123149687, 123150378, 123154409, 123159288, 123162355, 123162658, 123163658, 123165169, 123166947, 123168796, 123169430, 123171410, 123172699, 123172704, 123172705, 123173858, 123176892, 123177311, 123191359.
p-Coumaroyl quinic acid <=> Chlorogenate. p-Coumaroyl quinic acid + [Reduced NADPH---hemoprotein reductase] + Oxygen <=> Chlorogenate + [Oxidized NADPH---hemoprotein reductase] + H2O (R04342, EC 1.14.14.96). Catalysed by 5-O-(4-coumaroyl)-D-quinate 3'-monooxygenase: 123060768, 123062331, 123071098, 123079468, 123100799, 123108593, 123137844, 123182452.
Caffeoyl-CoA <=> Chlorogenate. Caffeoyl-CoA + Quinate <=> CoA + Chlorogenate (R01945, EC 2.3.1.133). Catalysed by shikimate O-hydroxycinnamoyltransferase: 123057293, 123059507, 123065771, 123066308, 123066311, 123066668, 123067808, 123068028, 123072173, 123074848, 123075816, 123083543, 123084513, 123103848, 123112079, 123114610, 123115594, 123116222, 123117303, 123121612, 123124850, 123125829, 123131661, 123133195, 123134357, 123135448, 123138606, 123139504, 123143045, 123149687, 123150378, 123154409, 123159288, 123162355, 123162658, 123163658, 123165169, 123166947, 123168796, 123169430, 123171410, 123172699, 123172704, 123172705, 123173858, 123176892, 123177311, 123191359.
Caffeoyl-CoA <=> Eriodictyol chalcone. Caffeoyl-CoA + 3 Malonyl-CoA <=> Eriodictyol chalcone + 4 CoA + 3 CO2 (R07988, EC 2.3.1.74). Catalysed by chalcone synthase: 100037528, 123040104, 123047221, 123047543, 123048273, 123049880, 123051067, 123051070, 123055015, 123071871, 123073525, 123085598, 123104431, 123104441, 123104448, 123104457, 123104466, 123104469, 123104502, 123123470, 123123471, 123157050, 123159113, 123159780, 123163641, 123179972, 123179973, 123184282, 123186969, 123186993, 123187050, 123190869, 543104.
p-Coumaroyl-CoA <=> Bisdemethoxycurcumin. 2 p-Coumaroyl-CoA + Malonyl-CoA + H2O <=> 3 CoA + Bisdemethoxycurcumin + 2 CO2 (R10233, EC 2.3.1.211). Catalysed by bisdemethoxycurcumin synthase: 123039832, 123039933, 123039936, 123039940, 123039941, 123039943, 123039945, 123040289, 123048185, 123048188, 123048189, 123048226, 123048375, 123055486, 123061245, 123061498, 123071282, 123075735, 123080099, 123082453, 123083302, 123083314, 123083315, 123083316, 123083320, 123086130, 123086143, 123088021, 123088283, 123090365, 123094229, 123099363, 123100622, 123107793, 123108430, 123115201, 123116940, 123120911, 123128323, 123129943, 123130662, 123131625, 123133160, 123135413, 123138170, 123140724, 123142988, 123145428, 123154401, 123162881, 123164097, 123165621, 123166936, 123170070, 123174079, 123175145, 123184202, 123184256, 123184258.
Very-long-chain acyl-CoA + Malonyl-CoA <=> Very-long-chain 3-oxoacyl-CoA. Very-long-chain acyl-CoA + Malonyl-CoA <=> Very-long-chain 3-oxoacyl-CoA + CO2 + CoA (R10825, EC 2.3.1.199). Catalysed by 3-ketoacyl-CoA synthase: 100270666, 123039525, 123042381, 123042491, 123045237, 123046355, 123050332, 123050334, 123057153, 123059128, 123061981, 123066328, 123068800, 123069222, 123070683, 123075373, 123076631, 123077258, 123077607, 123079091, 123083432, 123084705, 123084837, 123084879, 123085149, 123085176, 123085574, 123085848, 123086141, 123087387, 123090530, 123090533, 123092777, 123093211, 123093245, 123093399, 123094175, 123096944, 123097465, 123098077, 123098215, 123098476, 123098513, 123098672, 123099312, 123099314, 123099318, 123103560, 123104459, 123105435, 123106652, 123107462, 123111767, 123112754, 123112756, 123114541, 123115158, 123121063, 123121334, 123122232, 123122234, 123123742, 123124100, 123127265, 123128295, 123128937, 123129184, 123129986, 123129989, 123130001, 123131105, 123131917, 123134718, 123135914, 123136897, 123138148, 123138663, 123139638, 123140104, 123141931, 123142684, 123143431, 123144345, 123145404, 123145550, 123146095, 123146347, 123146880, 123146994, 123147433, 123147598, 123147685, 123148135, 123150063, 123150253, 123150690, 123150819, 123152534, 123152742, 123153034, 123154417, 123157783, 123159335, 123161291, 123161816, 123162238, 123162572, 123162598, 123162695, 123162913, 123163563, 123163769, 123164205, 123164286, 123164764, 123164836, 123165419, 123166772, 123167050, 123167711, 123167808, 123167910, 123169500, 123169747, 123170272, 123170808, 123171011, 123171579, 123172594, 123174842, 123175596, 123176322, 123176447, 123176662, 123180032, 123181016, 123183181, 123183220, 123183346, 123184201, 123186328.
Malonyl-CoA <=> Dodecanoyl-[acyl-carrier protein]. Malonyl-CoA + Acetyl-CoA <=> Dodecanoyl-[acyl-carrier protein] (R11671). Catalysed by 3-oxoacyl-[acyl-carrier protein] reductase: 123045271, 123053106, 123059909, 123067762, 123068392, 123096469, 123097106, 123098854, 123105569, 123105793, 123107826, 123113873, 123116974, 123122822, 123123388, 123140731, 123144430, 123157640, 123170900, 123173215, 123182964, 123189013; enoyl-[acyl-carrier protein] reductase I: 123103401, 123120963, 123148112, 123157231, 123166163, 543343; [acyl-carrier-protein] S-malonyltransferase: 123085613, 123092416, 123097741.
4-Hydroxybenzoate + all-trans-Nonaprenyl diphosphate <=> 3-Nonaprenyl-4-hydroxybenzoate. all-trans-Nonaprenyl diphosphate + 4-Hydroxybenzoate <=> Diphosphate + 3-Nonaprenyl-4-hydroxybenzoate (R07273, EC 2.5.1.39). Catalysed by 4-hydroxybenzoate polyprenyltransferase: 123117613, 123129153, 123135239, 123142252.
(9Z,12Z,15Z)-Octadecatrienoic acid <=> 9(S)-HPOT. (9Z,12Z,15Z)-Octadecatrienoic acid + Oxygen <=> 9(S)-HPOT (R07864, EC 1.13.11.12). Catalysed by lipoxygenase: 123045591, 123051898, 123053431, 123084716, 123093384, 123098654, 123101959, 123110078, 123114594, 123119080, 123119305, 123127914, 123132647, 123136741, 123142935, 123144225, 123152042, 123159032, 123169172, 123181625, 123189338.
9(S)-HPOT <=> 9,10-EOT. 9(S)-HPOT <=> 9,10-EOT + H2O (R07865, EC 4.2.1.92). Catalysed by hydroperoxide dehydratase: 123085112, 123085113, 123092902, 123098181, 123100130, 123105146, 123113437, 123122955, 123127315, 123136979, 123144392, 543090.
9(S)-HPOT <=> 3,6-Nonadienal + 9-Oxononanoic acid. 9(S)-HPOT <=> 9-Oxononanoic acid + 3,6-Nonadienal (R07868). Catalysed by hydroperoxide lyase: 123131688, 123135512, 123143081.
(9Z,12Z,15Z)-Octadecatrienoic acid <=> 2(R)-HPOT. (9Z,12Z,15Z)-Octadecatrienoic acid + Oxygen <=> 2(R)-HPOT (R12775, EC 1.13.11.92). Catalysed by fatty acid alpha-dioxygenase: 101290585, 123072527, 123072528.
13(S)-HPOT <=> 3-Hexenal + 12-Oxo-9(Z)-dodecenoic acid. 13(S)-HPOT <=> 12-Oxo-9(Z)-dodecenoic acid + 3-Hexenal (R07870). Catalysed by hydroperoxide lyase: 123131688, 123135512, 123143081.
3-Hexenal <=> 3-Hexenol. 3-Hexenal + NADH + H+ <=> 3-Hexenol + NAD+ (R10783, EC 1.1.1.1). Catalysed by alcohol dehydrogenase class-P: 123046576, 123065983, 123075520, 123086539, 123086540, 123086541, 123091374, 123091377, 123091378, 123096345, 123096346, 123096350, 123103576, 123111780, 123115023, 123121343, 123143478, 123182892.
Mandelonitrile <=> Hydrogen cyanide. Mandelonitrile <=> Hydrogen cyanide + Benzaldehyde (R01767, EC 4.1.2.10). Catalysed by (R)-mandelonitrile lyase: 123154811, 123160447, 123171371.
L-Cysteine + Hydrogen cyanide <=> 3-Cyano-L-alanine. L-Cysteine + Hydrogen cyanide <=> Hydrogen sulfide + 3-Cyano-L-alanine (R03524, EC 4.4.1.9). Catalysed by L-3-cyanoalanine synthase/ cysteine synthase: 100682425, 123104403, 123122184.
3-Cyano-L-alanine <=> L-Aspartate. 3-Cyano-L-alanine + 2 H2O <=> L-Aspartate + Ammonia (R00486, EC 3.5.5.4). Catalysed by beta-cyano-L-alanine hydratase/nitrilase: 100682473, 123127803, 123127804, 123128638, 123137562, 123137563, 123137564, 123142683, 123144908, 123144909.
L-Aspartate <=> Oxaloacetate. L-Aspartate + 2-Oxoglutarate <=> Oxaloacetate + L-Glutamate (R00355, EC 2.6.1.1). Catalysed by aspartate aminotransferase, chloroplastic: 100192196, 123128790, 123145931; aspartate aminotransferase, cytoplasmic: 100136994, 123062118, 123079235; aspartate aminotransferase, mitochondrial: 123131642, 123135434, 123143024, 123147957, 123160631, 123168711.
Oxaloacetate <=> Phosphoenolpyruvate. ATP + Oxaloacetate <=> ADP + Phosphoenolpyruvate + CO2 (R00341, EC 4.1.1.49). Catalysed by phosphoenolpyruvate carboxykinase (ATP): 123085323, 123092719, 123098016.
Pyruvate <=> Phosphoenolpyruvate. ATP + Pyruvate <=> ADP + Phosphoenolpyruvate (R00200, EC 2.7.1.40). Catalysed by pyruvate kinase: 123044845, 123047406, 123051905, 123052685, 123055209, 123061107, 123061644, 123069694, 123070270, 123078179, 123078713, 123085742, 123086547, 123087306, 123090631, 123091386, 123092259, 123095662, 123096357, 123097599, 123103025, 123111195, 123113040, 123120278, 123127923, 123180560, 123181626, 123188631, 123191042.
Pyruvate <=> Acetyl-CoA. Pyruvate + CoA + NAD+ <=> Acetyl-CoA + CO2 + NADH + H+ (R00209, EC 1.2.1.104). Catalysed by pyruvate dehydrogenase E1 component subunit alpha: 100682413, 123043077, 123050972, 123128418, 123145538, 123150992, 123160228, 123167622, 123186940; pyruvate dehydrogenase E1 component subunit beta: 123102103, 123104335, 123104909, 123110244, 123112619, 123113200, 123119286, 123122107, 123122721, 123151993, 123156423, 123164693; dihydrolipoyl dehydrogenase: 123038214, 123038886, 123108104, 123113336, 123114079, 123180227, 123180580, 123180603, 123189229; pyruvate dehydrogenase E2 component (dihydrolipoyllysine-residue acetyltransferase): 123043125, 123051026, 123088562, 123102902, 123103709, 123105658, 123111014, 123111930, 123113978, 123120043, 123121487, 123123478, 123131653, 123138646, 123143036, 123147405, 123149330, 123155652, 123164759, 123164772, 123186971.
Caffeate <=> Caffeoyl-CoA. ATP + Caffeate + CoA <=> AMP + Diphosphate + Caffeoyl-CoA (R01943, EC 6.2.1.12). Catalysed by 4-coumarate--CoA ligase: 123044016, 123045214, 123050793, 123051893, 123053047, 123062827, 123062828, 123063356, 123071672, 123072335, 123080020, 123080021, 123082271, 123084909, 123086869, 123086870, 123091109, 123091112, 123091620, 123093174, 123094476, 123096111, 123098443, 123099571, 123099572, 123117904, 123126311, 123128073, 123132517, 123136589, 123137862, 123144103, 123145165, 123149370, 123169286, 123181502, 123187773, 123188959.
Caffeate <=> Ferulate. S-Adenosyl-L-methionine + Caffeate <=> S-Adenosyl-L-homocysteine + Ferulate (R03366, EC 2.1.1.68). Catalysed by caffeic acid 3-O-methyltransferase / acetylserotonin O-methyltransferase / flavone 3'-O-methyltransferase: 123147740, 123177153, 123178260.
Ferulate <=> Feruloyl-CoA. ATP + Ferulate + CoA <=> AMP + Diphosphate + Feruloyl-CoA (R02194, EC 6.2.1.12). Catalysed by 4-coumarate--CoA ligase: 123044016, 123045214, 123050793, 123051893, 123053047, 123062827, 123062828, 123063356, 123071672, 123072335, 123080020, 123080021, 123082271, 123084909, 123086869, 123086870, 123091109, 123091112, 123091620, 123093174, 123094476, 123096111, 123098443, 123099571, 123099572, 123117904, 123126311, 123128073, 123132517, 123136589, 123137862, 123144103, 123145165, 123149370, 123169286, 123181502, 123187773, 123188959.
5-Hydroxyferuloyl-CoA <=> 5-Hydroxyconiferaldehyde. 5-Hydroxyferuloyl-CoA + NADPH + H+ <=> 5-Hydroxyconiferaldehyde + CoA + NADP+ (R06569, EC 1.2.1.44). Catalysed by cinnamoyl-CoA reductase: 100127082, 123087591, 123101614, 123102338, 123103319, 123106597, 123112098, 123113481, 123114335, 123114336, 123115732, 123115733, 123117055, 123119527, 123119528, 123120738, 123123830, 123123832, 123128924, 123129792, 123131297, 123131300, 123131303, 123132474, 123134969, 123134972, 123134973, 123134975, 123134986, 123134987, 123136544, 123142124, 123142127, 123142130, 123142143, 123142749, 123144051, 123150180, 123158330, 123158355, 123167495, 123167496, 542866, 543055.
5-Hydroxyconiferaldehyde <=> 5-Hydroxyconiferyl alcohol. 5-Hydroxyconiferaldehyde + NADPH + H+ <=> 5-Hydroxyconiferyl alcohol + NADP+ (R06570, EC 1.1.1.195). Catalysed by cinnamyl-alcohol dehydrogenase: 100682433, 123040343, 123040366, 123046464, 123048494, 123049850, 123051261, 123059112, 123063241, 123067806, 123072149, 123075349, 123080430, 123103702, 123103751, 123107030, 123111911, 123111914, 123111968, 123121468, 123121469, 123121536, 123127221, 123128840, 123131242, 123136821, 123139303, 123139305, 123139308, 123145988, 123145989, 123145991, 123147928, 123148226, 123151873, 123156059, 123161192, 123165440, 123167340, 123168838, 123184509, 123187220, 123187221, 123190200.
5-Hydroxyconiferyl alcohol <=> Sinapyl alcohol. 5-Hydroxyconiferyl alcohol + S-Adenosyl-L-methionine <=> Sinapyl alcohol + S-Adenosyl-L-homocysteine (R06577, EC 2.1.1.68). Catalysed by caffeic acid 3-O-methyltransferase / acetylserotonin O-methyltransferase / flavone 3'-O-methyltransferase: 123147740, 123177153, 123178260.
Sinapyl alcohol <=> Syringyl lignin (R03919, EC 1.11.1.7). Catalysed by peroxidase: 100136987, 100136988, 100192163, 100192164, 100415849, 100415852, 123038290, 123039730, 123040474, 123040475, 123040476, 123040477, 123040478, 123040632, 123040634, 123040636, 123040637, 123040639, 123040643, 123040644, 123040901, 123040903, 123040904, 123040908, 123040909, 123040912, 123040915, 123041289, 123041290, 123041291, 123041399, 123041551, 123041590, 123042028, 123042115, 123042395, 123042538, 123042893, 123042901, 123042902, 123042903, 123042908, 123042909, 123042911, 123042913, 123042914, 123042915, 123043009, 123043697, 123043698, 123043701, 123043704, 123043705, 123043706, 123043707, 123044039, 123045090, 123045148, 123045698, 123045918, 123046833, 123047021, 123047544, 123047552, 123047553, 123048565, 123048566, 123048689, 123048711, 123048712, 123048715, 123048716, 123048717, 123048891, 123048911, 123048912, 123048913, 123048914, 123048917, 123048918, 123048919, 123048920, 123048922, 123048923, 123048924, 123048927, 123049282, 123049390, 123049562, 123049986, 123050342, 123050785, 123050786, 123050787, 123050790, 123050791, 123050792, 123050794, 123050885, 123051566, 123051567, 123051568, 123051570, 123052925, 123052972, 123052973, 123053572, 123053783, 123054627, 123054855, 123055352, 123055354, 123055355, 123055356, 123055358, 123055645, 123055691, 123058065, 123058109, 123058113, 123058134, 123058450, 123058620, 123058621, 123058622, 123058623, 123058838, 123058971, 123058972, 123058982, 123059524, 123059525, 123059529, 123059535, 123059543, 123061023, 123061025, 123061026, 123061031, 123061077, 123061385, 123061400, 123062187, 123062278, 123064711, 123065075, 123065104, 123065150, 123065525, 123065726, 123065728, 123065729, 123065998, 123066123, 123066124, 123066126, 123066127, 123066129, 123066130, 123066187, 123066884, 123067433, 123068315, 123069609, 123069612, 123069613, 123069615, 123069619, 123069666, 123070309, 123071038, 123072695, 123072701, 123074248, 123074288, 123074312, 123074809, 123074811, 123075045, 123075188, 123075190, 123075191, 123075192, 123075844, 123076278, 123076867, 123077624, 123078096, 123078097, 123078099, 123078101, 123078151, 123078760, 123078819, 123079302, 123079304, 123079411, 123079825, 123080876, 123080878, 123080888, 123081658, 123081783, 123081903, 123081919, 123081928, 123082259, 123082930, 123083020, 123083021, 123083170, 123083355, 123085237, 123085240, 123086483, 123086484, 123086485, 123086537, 123087641, 123087649, 123087657, 123087667, 123087681, 123087684, 123087994, 123088281, 123088370, 123088377, 123089493, 123089495, 123089528, 123089773, 123090028, 123091507, 123091508, 123091674, 123091943, 123092280, 123092858, 123093775, 123094147, 123094250, 123094364, 123094434, 123094601, 123094646, 123094689, 123094835, 123094836, 123094846, 123095027, 123095028, 123095154, 123095242, 123095258, 123095274, 123095306, 123095353, 123095364, 123096343, 123096380, 123096388, 123096398, 123096406, 123096414, 123096471, 123096472, 123096791, 123098140, 123098142, 123098442, 123099010, 123099733, 123099926, 123099934, 123099945, 123100008, 123100110, 123100580, 123100751, 123102653, 123103175, 123103407, 123103477, 123103565, 123104047, 123104317, 123104339, 123105121, 123105951, 123107524, 123107866, 123107869, 123107870, 123107872, 123107972, 123108376, 123108550, 123108552, 123108553, 123108554, 123108555, 123108556, 123108557, 123108558, 123110643, 123111371, 123112275, 123112512, 123112586, 123113412, 123115454, 123116662, 123116840, 123117019, 123117020, 123117023, 123117137, 123119846, 123120361, 123121797, 123122082, 123122929, 123125258, 123125416, 123125583, 123125584, 123125585, 123125588, 123125706, 123127034, 123128366, 123128512, 123128978, 123129319, 123130021, 123130109, 123130110, 123130111, 123130113, 123130114, 123130127, 123130241, 123130366, 123130984, 123131236, 123131237, 123132381, 123132392, 123133392, 123133394, 123133396, 123133427, 123134543, 123134591, 123134784, 123134895, 123135532, 123135533, 123135651, 123136297, 123136433, 123136443, 123138218, 123138383, 123138488, 123138504, 123138521, 123139629, 123140782, 123140783, 123140889, 123140891, 123140917, 123141276, 123141847, 123141850, 123142071, 123142074, 123142417, 123143227, 123143228, 123143229, 123143799, 123143956, 123145482, 123145523, 123145638, 123146891, 123146925, 123147832, 123147949, 123147953, 123147954, 123148707, 123148753, 123148979, 123148981, 123149179, 123150095, 123150111, 123151125, 123151335, 123151423, 123151592, 123151626, 123151628, 123151632, 123151633, 123152087, 123152239, 123152275, 123152291, 123152298, 123152420, 123152510, 123153139, 123153158, 123153257, 123153363, 123153451, 123154246, 123154382, 123154556, 123154562, 123154588, 123156231, 123156302, 123156322, 123156323, 123156324, 123157228, 123157327, 123157739, 123158112, 123159438, 123159915, 123160038, 123160071, 123160195, 123160281, 123160363, 123160760, 123161047, 123161163, 123161189, 123161259, 123161278, 123161342, 123161386, 123161420, 123161455, 123161527, 123161548, 123161575, 123161576, 123161622, 123161710, 123161762, 123161813, 123162022, 123162197, 123162363, 123162576, 123162590, 123162759, 123162898, 123163019, 123164003, 123164075, 123165141, 123165392, 123165402, 123165410, 123165418, 123165422, 123165861, 123165910, 123165912, 123166107, 123166196, 123166288, 123166370, 123166439, 123166459, 123166531, 123166538, 123166586, 123166621, 123166692, 123166910, 123167007, 123167064, 123167122, 123167286, 123167639, 123167675, 123167912, 123168167, 123168223, 123168516, 123168526, 123168686, 123168716, 123168741, 123168802, 123168804, 123168896, 123168956, 123169043, 123169075, 123169185, 123169245, 123169288, 123169347, 123169395, 123169540, 123169732, 123169869, 123169875, 123169907, 123169908, 123169940, 123169993, 123170058, 123170122, 123170249, 123170435, 123170561, 123170776, 123171183, 123171322, 123171333, 123171344, 123171355, 123172065, 123172089, 123172097, 123172105, 123172114, 123172125, 123172131, 123172143, 123172164, 123172175, 123172222, 123172224, 123172532, 123172533, 123172925, 123173167, 123173183, 123173851, 123174155, 123174552, 123175173, 123175188, 123175516, 123176051, 123176295, 123177856, 123177879, 123178016, 123178125, 123180333, 123180335, 123180481, 123180799, 123182394, 123182508, 123184598, 123184599, 123184726, 123184731, 123184735, 123184736, 123184739, 123184741, 123184894, 123184898, 123184901, 123184902, 123184903, 123184911, 123184912, 123184913, 123184917, 123185217, 123185487, 123185674, 123186045, 123186125, 123186686, 123186689, 123186690, 123186691, 123186695, 123186698, 123186699, 123186703, 123186704, 123186812, 123186813, 123187495, 123187496, 123187497, 123187501, 123187502, 123188873, 123189483, 123189671, 123190266, 123190339, 123190695, 123190754, 123191163, 123191171, 123191172, 123191173, 123191509, 542955, 543287, 543312, 543313, 543365, 606365; peroxiredoxin 6: 100415869, 543108.
5-Hydroxyferuloyl-CoA <=> Sinapoyl-CoA. 5-Hydroxyferuloyl-CoA + S-Adenosyl-L-methionine <=> Sinapoyl-CoA + S-Adenosyl-L-homocysteine (R06578, EC 2.1.1.104). Catalysed by caffeoyl-CoA O-methyltransferase: 123107218, 123124986, 123150226, 123159425, 123165759.
Ferulate <=> 5-Hydroxyferulic acid. Ferulate + NADPH + H+ + Oxygen <=> 5-Hydroxyferulic acid + NADP+ + H2O (R07440, EC 1.14.13.-). Catalysed by ferulate-5-hydroxylase: 123041719, 123042291, 123047646, 123048551, 123050225, 123054048, 123064615, 123064858, 123065175, 123067211, 123073850, 123074016, 123084354, 123097237, 123124928, 123151944, 123161050, 123162481, 123164162, 123171565, 123181296, 123184208, 123185782, 123186248.
5-Hydroxyferulic acid <=> Sinapate. S-Adenosyl-L-methionine + 5-Hydroxyferulic acid <=> S-Adenosyl-L-homocysteine + Sinapate (R02379, EC 2.1.1.68). Catalysed by caffeic acid 3-O-methyltransferase / acetylserotonin O-methyltransferase / flavone 3'-O-methyltransferase: 123147740, 123177153, 123178260.
Sinapate <=> Sinapoyl-CoA. ATP + Sinapate + CoA <=> AMP + Diphosphate + Sinapoyl-CoA (R02221, EC 6.2.1.12). Catalysed by 4-coumarate--CoA ligase: 123044016, 123045214, 123050793, 123051893, 123053047, 123062827, 123062828, 123063356, 123071672, 123072335, 123080020, 123080021, 123082271, 123084909, 123086869, 123086870, 123091109, 123091112, 123091620, 123093174, 123094476, 123096111, 123098443, 123099571, 123099572, 123117904, 123126311, 123128073, 123132517, 123136589, 123137862, 123144103, 123145165, 123149370, 123169286, 123181502, 123187773, 123188959.
5-Hydroxyferulic acid <=> 5-Hydroxyferuloyl-CoA. 5-Hydroxyferulic acid + CoA + ATP <=> 5-Hydroxyferuloyl-CoA + AMP + Diphosphate (R06583, EC 6.2.1.12). Catalysed by 4-coumarate--CoA ligase: 123044016, 123045214, 123050793, 123051893, 123053047, 123062827, 123062828, 123063356, 123071672, 123072335, 123080020, 123080021, 123082271, 123084909, 123086869, 123086870, 123091109, 123091112, 123091620, 123093174, 123094476, 123096111, 123098443, 123099571, 123099572, 123117904, 123126311, 123128073, 123132517, 123136589, 123137862, 123144103, 123145165, 123149370, 123169286, 123181502, 123187773, 123188959.
L-Tyrosine <=> 3,4-Dihydroxy-L-phenylalanine. Oxygen + 2 L-Tyrosine <=> 2 3,4-Dihydroxy-L-phenylalanine (R00031, EC 1.10.3.1). Catalysed by polyphenol oxidase: 100037533, 123042120, 123042123, 123050074, 123066832, 123090411, 123100742, 123101851, 123133116, 123143190, 123151850, 123191900, 543131, 543156, 543157.
3,4-Dihydroxy-L-phenylalanine <=> Dopamine. 3,4-Dihydroxy-L-phenylalanine <=> Dopamine + CO2 (R02080, EC 4.1.1.28). Catalysed by aromatic-L-amino-acid/L-tryptophan decarboxylase: 123039787, 123042444, 123042445, 123050141, 123050388, 123050389, 123056615, 123058891, 123066046, 123067144, 123067684, 123073661, 123075095, 123075096, 123076403, 123082934, 123083250, 123083251, 123086460, 123086471, 123089769, 123089776, 123100821, 123101854, 123103024, 123111194, 123120269, 123133131, 123140705, 123140709, 123150173, 123152136, 123152137, 123152529, 123164297, 123164463, 123165942, 123168788, 123169195, 123170723, 123186363, 123186364, 123186365.
Dopamine <=> 3,4-Dihydroxyphenylacetaldehyde. Dopamine + H2O + Oxygen <=> 3,4-Dihydroxyphenylacetaldehyde + Ammonia + Hydrogen peroxide (R04300, EC 1.4.3.21). Catalysed by primary-amine oxidase: 123043469, 123045745, 123051330, 123053625, 123084804, 123093281, 123098548, 123130639, 123134174, 123144681, 123189518.
L-Tyrosine <=> 3-(4-Hydroxyphenyl)pyruvate. L-Tyrosine + 2-Oxoglutarate <=> 3-(4-Hydroxyphenyl)pyruvate + L-Glutamate (R00734, EC 2.6.1.1, 2.6.1.5, 2.6.1.9). Catalysed by aspartate aminotransferase, chloroplastic: 100192196, 123128790, 123145931; tyrosine aminotransferase: 123058708, 123085991, 123091579, 123091651, 123097263, 123109698, 123128624, 123132659, 123136751, 123138505, 123144236, 123145756, 123147760, 123162344, 123165172, 123167180; histidinol-phosphate aminotransferase: 123128149, 123137945, 123145245; aspartate aminotransferase, cytoplasmic: 100136994, 123062118, 123079235; aspartate aminotransferase, mitochondrial: 123131642, 123135434, 123143024, 123147957, 123160631, 123168711; bifunctional aspartate aminotransferase and glutamate/aspartate-prephenate aminotransferase: 123045393, 123057120, 123134544, 123182128.
L-Tyrosine <=> Tyramine. L-Tyrosine <=> Tyramine + CO2 (R00736, EC 4.1.1.28). Catalysed by aromatic-L-amino-acid/L-tryptophan decarboxylase: 123039787, 123042444, 123042445, 123050141, 123050388, 123050389, 123056615, 123058891, 123066046, 123067144, 123067684, 123073661, 123075095, 123075096, 123076403, 123082934, 123083250, 123083251, 123086460, 123086471, 123089769, 123089776, 123100821, 123101854, 123103024, 123111194, 123120269, 123133131, 123140705, 123140709, 123150173, 123152136, 123152137, 123152529, 123164297, 123164463, 123165942, 123168788, 123169195, 123170723, 123186363, 123186364, 123186365.
Links L-Tyrosine and (E)-4-Hydroxyphenylacetaldoxime. L-Tyrosine + 2 Oxygen + 2 [Reduced NADPH---hemoprotein reductase] <=> (E)-4-Hydroxyphenylacetaldehyde oxime + 2 [Oxidized NADPH---hemoprotein reductase] + 3 H2O + CO2 (R10671, EC 1.14.14.36). Catalysed by tyrosine N-monooxygenase: 123039366, 123040956, 123048979, 123058645, 123074835, 123082655, 123115314, 123115317, 123121204, 123126171, 123129465, 123129689, 123130256, 123133566, 123133567, 123133663, 123138575, 123138576, 123141446, 123153217, 123153556, 123153558, 123158178, 123167847, 123170371, 123171291, 123184966.
Caffeic aldehyde <=> Caffeoyl-CoA. Caffeic aldehyde + CoA + NADP+ <=> Caffeoyl-CoA + NADPH + H+ (R01941, EC 1.2.1.44). Catalysed by cinnamoyl-CoA reductase: 100127082, 123087591, 123101614, 123102338, 123103319, 123106597, 123112098, 123113481, 123114335, 123114336, 123115732, 123115733, 123117055, 123119527, 123119528, 123120738, 123123830, 123123832, 123128924, 123129792, 123131297, 123131300, 123131303, 123132474, 123134969, 123134972, 123134973, 123134975, 123134986, 123134987, 123136544, 123142124, 123142127, 123142130, 123142143, 123142749, 123144051, 123150180, 123158330, 123158355, 123167495, 123167496, 542866, 543055.
Caffeic aldehyde <=> Caffeyl alcohol. Caffeic aldehyde + NADPH + H+ <=> Caffeyl alcohol + NADP+ (R06571, EC 1.1.1.195). Catalysed by cinnamyl-alcohol dehydrogenase: 100682433, 123040343, 123040366, 123046464, 123048494, 123049850, 123051261, 123059112, 123063241, 123067806, 123072149, 123075349, 123080430, 123103702, 123103751, 123107030, 123111911, 123111914, 123111968, 123121468, 123121469, 123121536, 123127221, 123128840, 123131242, 123136821, 123139303, 123139305, 123139308, 123145988, 123145989, 123145991, 123147928, 123148226, 123151873, 123156059, 123161192, 123165440, 123167340, 123168838, 123184509, 123187220, 123187221, 123190200.
Caffeyl alcohol <=> Coniferyl alcohol. Caffeyl alcohol + S-Adenosyl-L-methionine <=> Coniferyl alcohol + S-Adenosyl-L-homocysteine (R06575, EC 2.1.1.68). Catalysed by caffeic acid 3-O-methyltransferase / acetylserotonin O-methyltransferase / flavone 3'-O-methyltransferase: 123147740, 123177153, 123178260.
Coniferyl alcohol <=> Guaiacyl lignin (R02596, EC 1.11.1.7). Catalysed by peroxidase: 100136987, 100136988, 100192163, 100192164, 100415849, 100415852, 123038290, 123039730, 123040474, 123040475, 123040476, 123040477, 123040478, 123040632, 123040634, 123040636, 123040637, 123040639, 123040643, 123040644, 123040901, 123040903, 123040904, 123040908, 123040909, 123040912, 123040915, 123041289, 123041290, 123041291, 123041399, 123041551, 123041590, 123042028, 123042115, 123042395, 123042538, 123042893, 123042901, 123042902, 123042903, 123042908, 123042909, 123042911, 123042913, 123042914, 123042915, 123043009, 123043697, 123043698, 123043701, 123043704, 123043705, 123043706, 123043707, 123044039, 123045090, 123045148, 123045698, 123045918, 123046833, 123047021, 123047544, 123047552, 123047553, 123048565, 123048566, 123048689, 123048711, 123048712, 123048715, 123048716, 123048717, 123048891, 123048911, 123048912, 123048913, 123048914, 123048917, 123048918, 123048919, 123048920, 123048922, 123048923, 123048924, 123048927, 123049282, 123049390, 123049562, 123049986, 123050342, 123050785, 123050786, 123050787, 123050790, 123050791, 123050792, 123050794, 123050885, 123051566, 123051567, 123051568, 123051570, 123052925, 123052972, 123052973, 123053572, 123053783, 123054627, 123054855, 123055352, 123055354, 123055355, 123055356, 123055358, 123055645, 123055691, 123058065, 123058109, 123058113, 123058134, 123058450, 123058620, 123058621, 123058622, 123058623, 123058838, 123058971, 123058972, 123058982, 123059524, 123059525, 123059529, 123059535, 123059543, 123061023, 123061025, 123061026, 123061031, 123061077, 123061385, 123061400, 123062187, 123062278, 123064711, 123065075, 123065104, 123065150, 123065525, 123065726, 123065728, 123065729, 123065998, 123066123, 123066124, 123066126, 123066127, 123066129, 123066130, 123066187, 123066884, 123067433, 123068315, 123069609, 123069612, 123069613, 123069615, 123069619, 123069666, 123070309, 123071038, 123072695, 123072701, 123074248, 123074288, 123074312, 123074809, 123074811, 123075045, 123075188, 123075190, 123075191, 123075192, 123075844, 123076278, 123076867, 123077624, 123078096, 123078097, 123078099, 123078101, 123078151, 123078760, 123078819, 123079302, 123079304, 123079411, 123079825, 123080876, 123080878, 123080888, 123081658, 123081783, 123081903, 123081919, 123081928, 123082259, 123082930, 123083020, 123083021, 123083170, 123083355, 123085237, 123085240, 123086483, 123086484, 123086485, 123086537, 123087641, 123087649, 123087657, 123087667, 123087681, 123087684, 123087994, 123088281, 123088370, 123088377, 123089493, 123089495, 123089528, 123089773, 123090028, 123091507, 123091508, 123091674, 123091943, 123092280, 123092858, 123093775, 123094147, 123094250, 123094364, 123094434, 123094601, 123094646, 123094689, 123094835, 123094836, 123094846, 123095027, 123095028, 123095154, 123095242, 123095258, 123095274, 123095306, 123095353, 123095364, 123096343, 123096380, 123096388, 123096398, 123096406, 123096414, 123096471, 123096472, 123096791, 123098140, 123098142, 123098442, 123099010, 123099733, 123099926, 123099934, 123099945, 123100008, 123100110, 123100580, 123100751, 123102653, 123103175, 123103407, 123103477, 123103565, 123104047, 123104317, 123104339, 123105121, 123105951, 123107524, 123107866, 123107869, 123107870, 123107872, 123107972, 123108376, 123108550, 123108552, 123108553, 123108554, 123108555, 123108556, 123108557, 123108558, 123110643, 123111371, 123112275, 123112512, 123112586, 123113412, 123115454, 123116662, 123116840, 123117019, 123117020, 123117023, 123117137, 123119846, 123120361, 123121797, 123122082, 123122929, 123125258, 123125416, 123125583, 123125584, 123125585, 123125588, 123125706, 123127034, 123128366, 123128512, 123128978, 123129319, 123130021, 123130109, 123130110, 123130111, 123130113, 123130114, 123130127, 123130241, 123130366, 123130984, 123131236, 123131237, 123132381, 123132392, 123133392, 123133394, 123133396, 123133427, 123134543, 123134591, 123134784, 123134895, 123135532, 123135533, 123135651, 123136297, 123136433, 123136443, 123138218, 123138383, 123138488, 123138504, 123138521, 123139629, 123140782, 123140783, 123140889, 123140891, 123140917, 123141276, 123141847, 123141850, 123142071, 123142074, 123142417, 123143227, 123143228, 123143229, 123143799, 123143956, 123145482, 123145523, 123145638, 123146891, 123146925, 123147832, 123147949, 123147953, 123147954, 123148707, 123148753, 123148979, 123148981, 123149179, 123150095, 123150111, 123151125, 123151335, 123151423, 123151592, 123151626, 123151628, 123151632, 123151633, 123152087, 123152239, 123152275, 123152291, 123152298, 123152420, 123152510, 123153139, 123153158, 123153257, 123153363, 123153451, 123154246, 123154382, 123154556, 123154562, 123154588, 123156231, 123156302, 123156322, 123156323, 123156324, 123157228, 123157327, 123157739, 123158112, 123159438, 123159915, 123160038, 123160071, 123160195, 123160281, 123160363, 123160760, 123161047, 123161163, 123161189, 123161259, 123161278, 123161342, 123161386, 123161420, 123161455, 123161527, 123161548, 123161575, 123161576, 123161622, 123161710, 123161762, 123161813, 123162022, 123162197, 123162363, 123162576, 123162590, 123162759, 123162898, 123163019, 123164003, 123164075, 123165141, 123165392, 123165402, 123165410, 123165418, 123165422, 123165861, 123165910, 123165912, 123166107, 123166196, 123166288, 123166370, 123166439, 123166459, 123166531, 123166538, 123166586, 123166621, 123166692, 123166910, 123167007, 123167064, 123167122, 123167286, 123167639, 123167675, 123167912, 123168167, 123168223, 123168516, 123168526, 123168686, 123168716, 123168741, 123168802, 123168804, 123168896, 123168956, 123169043, 123169075, 123169185, 123169245, 123169288, 123169347, 123169395, 123169540, 123169732, 123169869, 123169875, 123169907, 123169908, 123169940, 123169993, 123170058, 123170122, 123170249, 123170435, 123170561, 123170776, 123171183, 123171322, 123171333, 123171344, 123171355, 123172065, 123172089, 123172097, 123172105, 123172114, 123172125, 123172131, 123172143, 123172164, 123172175, 123172222, 123172224, 123172532, 123172533, 123172925, 123173167, 123173183, 123173851, 123174155, 123174552, 123175173, 123175188, 123175516, 123176051, 123176295, 123177856, 123177879, 123178016, 123178125, 123180333, 123180335, 123180481, 123180799, 123182394, 123182508, 123184598, 123184599, 123184726, 123184731, 123184735, 123184736, 123184739, 123184741, 123184894, 123184898, 123184901, 123184902, 123184903, 123184911, 123184912, 123184913, 123184917, 123185217, 123185487, 123185674, 123186045, 123186125, 123186686, 123186689, 123186690, 123186691, 123186695, 123186698, 123186699, 123186703, 123186704, 123186812, 123186813, 123187495, 123187496, 123187497, 123187501, 123187502, 123188873, 123189483, 123189671, 123190266, 123190339, 123190695, 123190754, 123191163, 123191171, 123191172, 123191173, 123191509, 542955, 543287, 543312, 543313, 543365, 606365; peroxiredoxin 6: 100415869, 543108.
Coniferyl alcohol <=> 5-Hydroxyconiferyl alcohol. Coniferyl alcohol + NADPH + H+ + Oxygen <=> 5-Hydroxyconiferyl alcohol + NADP+ + H2O (R06573, EC 1.14.13.-). Catalysed by ferulate-5-hydroxylase: 123041719, 123042291, 123047646, 123048551, 123050225, 123054048, 123064615, 123064858, 123065175, 123067211, 123073850, 123074016, 123084354, 123097237, 123124928, 123151944, 123161050, 123162481, 123164162, 123171565, 123181296, 123184208, 123185782, 123186248.
